RNA degradation - Corynebacterium pseudotuberculosis 1/06-A
KEGG pathway cod03018
Organism: Corynebacterium pseudotuberculosis 1/06-A (Prokaryotes > Bacteria > Actinomycetota > Corynebacterium)
The steps and any description are KEGG's general ones. This genome's genes are matched to them by orthology.
Class: Genetic Information Processing > Folding, sorting and degradation

Genes:
- rne (Cp106_1547): Ribonuclease E/G family [K08300; EC 3.1.26.12]
- eno (Cp106_0698): Enolase [K01689; EC 4.2.1.11]
- pnp (Cp106_1247): Polyribonucleotide nucleotidyltransferase [K00962; EC 2.7.7.8]
- deaD1 (Cp106_0794): DEAD-box helicase [K05592; EC 5.6.2.7]
- rho (Cp106_0821): Transcription termination factor Rho [K03628]
- Cp106_1243: Ribonuclease j [K12574; EC 3.1.-.-]
- dnaK (Cp106_1853): Chaperone protein DnaK [K04043]
- groEL (Cp106_0410): Chaperonin [K04077; EC 5.6.1.7]
- groEL1 (Cp106_1766): Chaperonin GroEL [K04077; EC 5.6.1.7]
- pvdS (Cp106_0673): Transcriptional regulatory protein PvdS [K22468; EC 2.7.4.34]
- Cp106_1763: Polyphosphate kinase 2 [K22468; EC 2.7.4.34]
- cca (Cp106_2051): tRNA nucleotidyltransferase [K00974; EC 2.7.7.72, 3.1.3.-, 3.1.4.-]
